One subsystem of Blochmannia_floridanus_SEED_model (yw595/SEED), a genome-scale metabolic model of Candidatus Blochmanniella floridana: 6 reactions and 8 genes.

1. ATP:sulfate adenylyltransferase, EC 2.7.7.4
   ATP + Sulfate + H+ <=> PPi + APS  (cytosol)
   Genes: peg.155 and peg.156

2. ATP:adenylylsulfate 3'-phosphotransferase, EC 2.7.1.25
   ATP + APS <=> ADP + 3-phosphoadenylylsulfate  (cytosol)
   Genes: peg.157

3. adenosine 3',5'-bisphosphate,sulfite:oxidized-thioredoxin oxidoreductase, EC 1.8.4.8
   3-phosphoadenylylsulfate + trdrd => Adenosine 3-5-bisphosphate + Sulfite + trdox  (cytosol)
   Genes: peg.153

4. Adenosine 3',5'-bisphosphate 3'(2')-phosphohydrolase, EC 3.1.3.7
   H2O + Adenosine 3-5-bisphosphate => Phosphate + AMP + H+  (cytosol)
   Genes: peg.83

5. hydrogen-sulfide:NADP+ oxidoreductase, EC 1.8.2.2
   3 NADPH + 4 H+ + Sulfite => 3 H2O + 3 NADP + H2S  (cytosol)
   Genes: peg.151 and peg.152

6. Ferredoxin:NADP+ oxidoreductase, EC 1.18.1.2
   NADP + H+ + Reducedferredoxin <=> NADPH + Oxidizedferredoxin  (cytosol)
   Genes: peg.559

Subsystem: Inorganic Sulfur Assimilation